Cardiolipin Biosynthesis CL(12:0/16:1(11Z)/18:1(11Z)/24:1(9Z)) (SMP0006555, PW007353)

Organism: Saccharomyces cerevisiae
Category: Metabolite Pathway / Metabolic

Description:
The biosynthesis of cardiolipin (CL) begins in the endoplasmic reticulum. Glycerone phosphate interacts with an NADPH resulting in the release of NADP and glycerol 3-phosphate. Glycerol 3-phosphate reacts with glycerol-3-phosphate O-acyltransferase resulting in the release of 1-acyl-sn-glycerol 3-phosphate (lysophosphatidic acid or LysoPA). The resulting compound reacts with an acyl-CoA via lysophosphatidate acyltransferase, resulting in the release of a phosphatidic acid (PA or 1,2-diacyl-sn-glycerol 3-phosphate). Phosphatidic acid is transported to the mitochondrial outer membrane. Once in, it gets transported into the mitochondrial inner membrane. The phosphatidic acid reacts with cytidine triphosphate through a phosphatidate cytidyltransferase resulting in the release of a CDP-diacylglycerol (CDP-DG). The resulting compound reacts with a glycerol 3-phosphate through a CDP-diacylglycerol-glycerol-3-phosphate 3-phosphatidyltransferase resulting in the release of cytidine monophosphate and phosphatidylglycerophosphate (PGP). PGP reacts with phosphatidylglycerophosphatase GEP4 resulting in the release of phosphatidylglycerol (PG). PG reacts with a CDP-DG through a cardiolipin synthase resulting in the release of CL and cytidine monophosphate. Cardiolipin remodelling begins with the removal of an acyl chain to form 1-monolysocardiolipin (1-MLCL) via the lipase Cld1p. This is followed by the enzyme Taz1p transferring an acyl chain from a phospholipid (e.g. phosphatidylcholine) to reform cardiolipin.

Steps:
1. Hydrogen Ion + Glycerone phosphate + NADPH => NADP + Glycerol 3-phosphate
2. (2E)-Hexadecenoyl-CoA + Glycerol 3-phosphate => Coenzyme A + 1-palmitoylglycerol 3-phosphate; catalysed by Glycerol-3-phosphate O-acyltransferase (GPT2, SCT1)
3. Palmityl-CoA + 1-palmitoylglycerol 3-phosphate => Coenzyme A + PA(12:0/16:1(11Z)); catalysed by oleoyl-CoA: lysophosphatidate acyltransferase (LOA1, ALE1, TGL4, SLC1, TGL5)
4. Transport: PA(12:0/16:1(11Z)) [Mitochondrial Outer Membrane] => PA(12:0/16:1(11Z)) [Inner Membrane]; transporter: Ups1/Mdm35p heterodimer (UPS1, MDM35)
5. Transport: PA(12:0/16:1(11Z)) [Endoplasmic Reticulum] => PA(12:0/16:1(11Z)) [Mitochondrial Outer Membrane]; transporter: ERMES COMPLEX (MMM1, MDM12, MDM10, MDM34)
6. Cytidine triphosphate + Hydrogen Ion + PA(12:0/16:1(11Z)) => Pyrophosphate + CDP-DG(12:0/16:1(11Z)); catalysed by Phosphatidate cytidylyltransferase (CDS1, TAM41); EC 2.7.7.41
7. Glycerol 3-phosphate + CDP-DG(12:0/16:1(11Z)) => Cytidine monophosphate + PGP(16:0/16:0) + Hydrogen Ion; catalysed by CDP-diacylglycerol--glycerol-3-phosphate 3-phosphatidyltransferase (PGS1); EC 2.7.8.5
8. Water + PGP(16:0/16:0) => PG(16:0/16:0) + Phosphate; catalysed by Phosphatidylglycerophosphatase GEP4, mitochondrial (GEP4); EC 3.1.3.27
9. PG(16:0/16:0) + CDP-DG(18:1(11Z)/24:1(9Z)) => Cytidine monophosphate + Hydrogen Ion + CL(12:0/16:1(11Z)/18:1(11Z)/24:1(9Z)); catalysed by Cardiolipin synthase (CMP-forming) (CRD1); EC 2.7.8.41
10. CL(12:0/16:1(11Z)/18:1(11Z)/24:1(9Z)) => CL(12:0/16:1(11Z)/18:1(11Z)/24:1(9Z)) (the change is not specified)
11. CL(12:0/16:1(11Z)/18:1(11Z)/24:1(9Z)) => 1-MLCL(0:0/16:0/16:0/16:0); catalysed by lipase Cldp1 (CENPK1137D_3078)
12. 1-MLCL(0:0/16:0/16:0/16:0) => 2-MLCL(16:0/16:0/16:0/0:0)
13. 2-MLCL(16:0/16:0/16:0/0:0) => 2-MLCL(16:0/16:0/16:0/0:0) (the change is not specified)
14. 2-MLCL(16:0/16:0/16:0/0:0) => CL(12:0/16:1(11Z)/18:1(11Z)/24:1(9Z)); catalysed by transacylase Taz1p (CENPK1137D_1833)

Proteins:
Glycerol-3-phosphate O-acyltransferase 2 (GPT2, P36148); Glycerol-3-phosphate O-acyltransferase 1 (SCT1, P32784); acyl-CoA:lyso-phospholipid acyltransferase (ALE1, Q08548); Probable 1-acyl-sn-glycerol-3-phosphate acyltransferase (SLC1, P33333); Lipase 4 (TGL4, P36165); Lysophosphatidic acid:oleoyl-CoA acyltransferase 1 (LOA1, Q06508); Lipase 5 (TGL5, Q12043); CDP-diacylglycerol--glycerol-3-phosphate 3-phosphatidyltransferase (PGS1, P25578); Phosphatidate cytidylyltransferase, mitochondrial (TAM41, P53230); Phosphatidylglycerophosphatase GEP4, mitochondrial (GEP4, P38812); Protein UPS1, mitochondrial (UPS1, Q05776); Mitochondrial distribution and morphology protein 34 (MDM34, P53083); Phosphatidate cytidylyltransferase (CDS1, P38221); Mitochondrial distribution and morphology protein 35 (MDM35, O60200); Maintenance of mitochondrial morphology protein 1 (MMM1, P41800); Mitochondrial distribution and morphology protein 10 (MDM10, P18409); Mitochondrial distribution and morphology protein 12 (MDM12, Q92328); Cardiolipin synthase (CMP-forming) (CRD1, Q07560); lipase Cldp1 (CENPK1137D_3078, N1P9W4); transacylase Taz1p (CENPK1137D_1833, N1NWI7)

Metabolites:
(2E)-Hexadecenoyl-CoA; 1-MLCL(0:0/16:0/16:0/16:0); 1-palmitoylglycerol 3-phosphate; 2-MLCL(16:0/16:0/16:0/0:0); CDP-DG(12:0/16:1(11Z)); CDP-DG(18:1(11Z)/24:1(9Z)); CL(12:0/16:1(11Z)/18:1(11Z)/24:1(9Z)); Coenzyme A; Cytidine monophosphate; Cytidine triphosphate; Glycerol 3-phosphate; Glycerone phosphate; Hydrogen Ion; NADP; NADPH; PA(12:0/16:1(11Z)); PG(16:0/16:0); PGP(16:0/16:0); Palmityl-CoA; Phosphate; Pyrophosphate; Water

References:
PMID 8196651, PMID 7961476, PMID 15210723, PMID 7476212, PMID 8789261, PMID 9169874, PMID 11544256, PMID 8196765, PMID 24374639, PMID 7608137, PMID 1332308, PMID 8972579, PMID 8203164